One subsystem of HOT1A3_2OrMore_nogap_model_SEED_model (wosnat/HOT1A3-model), a genome-scale metabolic model of an organism or community that the file does not name: 61 reactions and 22 genes.
The model file names no subsystems; reactions are grouped by the subsystem or pathway that their identifiers have in BiGG, VMH, KEGG or MetaCyc, so a group may be only a fragment of its pathway.

1. H2Ot5
   H2O [extracellular_0] ⇌ H2O [cytosol_0]
   Genes: unknown gene

2. NAD(P) transhydrogenase (periplasm), EC 1.6.1.1
   NADH [cytosol_0] + NADP [cytosol_0] + 2 H+ [extracellular_0] → NAD [cytosol_0] + NADPH [cytosol_0] + 2 H+ [cytosol_0]
   Genes: ACZ81_RS16255 or ACZ81_RS18900

3. phosphate transporting ATPase, EC 3.6.3.27, 3.A.1.7.-, 7.3.2.1
   H2O [cytosol_0] + ATP [cytosol_0] + Phosphate [extracellular_0] → ADP [cytosol_0] + 2 Phosphate [cytosol_0] + H+ [cytosol_0]
   Genes: ACZ81_RS04035

4. Proton sodium antiport
   H+ [cytosol_0] + Na+ [extracellular_0] ⇌ H+ [extracellular_0] + Na+ [cytosol_0]
   Genes: ACZ81_RS02400

5. Nitrate reductase (Menaquinol-8) (periplasm)
   2 H+ [cytosol_0] + Nitrate [cytosol_0] + Menaquinol 8 [cytosol_0] → H2O [cytosol_0] + 2 H+ [extracellular_0] + Nitrite [cytosol_0] + Menaquinone 8 [cytosol_0]
   Genes: ACZ81_RS03120

6. O2 transport via diffusion
   O2 [extracellular_0] → O2 [cytosol_0]
   Genes: unknown gene

7. CO2 transporter via diffusion
   CO2 [extracellular_0] ⇌ CO2 [cytosol_0]
   Genes: unknown gene

8. D glucose transport via PEP Pyr PTS
   Phosphoenolpyruvate [cytosol_0] + D-Glucose [extracellular_0] → Pyruvate [cytosol_0] + D-glucose-6-phosphate [cytosol_0]
   Genes: unknown gene

9. Na plus Proline L symporter
   L-Proline [extracellular_0] + Na+ [extracellular_0] ⇌ L-Proline [cytosol_0] + Na+ [cytosol_0]
   Genes: ACZ81_RS06100

10. L-proline transport in via proton symport
   H+ [extracellular_0] + L-Proline [extracellular_0] ⇌ L-Proline [cytosol_0] + H+ [cytosol_0]
   Genes: unknown gene

11. Na plus glutamate symport
   L-Glutamate [extracellular_0] + Na+ [extracellular_0] ⇌ L-Glutamate [cytosol_0] + Na+ [cytosol_0]
   Genes: ACZ81_RS07450

12. GLUt2
   H+ [extracellular_0] + L-Glutamate [extracellular_0] ⇌ L-Glutamate [cytosol_0] + H+ [cytosol_0]
   Genes: unknown gene

13. D gluconate transport via proton symport reversible
   H+ [extracellular_0] + GLCN [extracellular_0] ⇌ H+ [cytosol_0] + GLCN [cytosol_0]
   Genes: ACZ81_RS16635

14. Ammonia transport via diffusion
   NH3 [extracellular_0] ⇌ NH3 [cytosol_0]
   Genes: ACZ81_RS01820

15. Transport of deoxycytidine extracellular
   H+ [extracellular_0] + Deoxycytidine [extracellular_0] ⇌ H+ [cytosol_0] + Deoxycytidine [cytosol_0]
   Genes: ACZ81_RS16765

16. Xanthine ion-coupled transport, EC 2.A.40.-.-
   H+ [extracellular_0] + XAN [extracellular_0] ⇌ H+ [cytosol_0] + XAN [cytosol_0]
   Genes: ACZ81_RS07865

17. allantoin transport in via proton symport
   H+ [extracellular_0] + Allantoin [extracellular_0] ⇌ H+ [cytosol_0] + Allantoin [cytosol_0]
   Genes: ACZ81_RS16570

18. Na plus transporting ATPase, EC 3.6.3.7, 7.2.2.1, 7.2.2.3
   H2O [cytosol_0] + ATP [cytosol_0] + Na+ [cytosol_0] → ADP [cytosol_0] + Phosphate [cytosol_0] + H+ [cytosol_0] + Na+ [extracellular_0]
   Genes: ACZ81_RS04605 or ACZ81_RS04600

19. ATP phosphohydrolase ferric ion transporting, EC 3.6.3.30, 7.2.2.e
   H2O [cytosol_0] + ATP [cytosol_0] + fe3 [extracellular_0] → ADP [cytosol_0] + Phosphate [cytosol_0] + H+ [cytosol_0] + fe3 [cytosol_0]
   Genes: unknown gene

20. cytochrome oxidase bd (menaquinol-8: 2 protons) (periplasm)
   0.5 O2 [cytosol_0] + 2 H+ [cytosol_0] + Menaquinol 8 [cytosol_0] → H2O [cytosol_0] + 2 H+ [extracellular_0] + Menaquinone 8 [cytosol_0]
   Genes: ACZ81_RS18605 or ACZ81_RS18610

21. sulfate transport in via proton symport, EC 2.A.53.-.-
   Sulfate [extracellular_0] + H+ [extracellular_0] ⇌ Sulfate [cytosol_0] + H+ [cytosol_0]
   Genes: ACZ81_RS03105

22. cytochrome-c oxidase (H+/e- = 2), EC 1.9.3.1
   0.5 O2 [cytosol_0] + 6 H+ [cytosol_0] + 2 Cytochrome c2+ [cytosol_0] → H2O [cytosol_0] + 4 H+ [extracellular_0] + 2 Cytochrome c3+ [cytosol_0]
   Genes: ACZ81_RS19555 or ACZ81_RS19565

23. choline transport via proton symport (periplasm)
   H+ [extracellular_0] + Choline [extracellular_0] ⇌ H+ [cytosol_0] + Choline [cytosol_0]
   Genes: ACZ81_RS16025

24. Uracil permease, EC 2.A.40.-.-
   H+ [extracellular_0] + Uracil [extracellular_0] ⇌ H+ [cytosol_0] + Uracil [cytosol_0]
   Genes: ACZ81_RS16570

25. Methanol diffusion
   Methanol [extracellular_0] ⇌ Methanol [cytosol_0]
   Genes: unknown gene

26. Pyridoxal transport
   Pyridoxal [extracellular_0] ⇌ Pyridoxal [cytosol_0]
   Genes: unknown gene

27. L lysine transport out via proton antiport reversible
   H+ [extracellular_0] + L-Lysine [cytosol_0] ⇌ H+ [cytosol_0] + L-Lysine [extracellular_0]
   Genes: unknown gene

28. L-tryptophan transport in via proton symport, EC 2.A.3.1.-
   H+ [extracellular_0] + L-Tryptophan [extracellular_0] ⇌ H+ [cytosol_0] + L-Tryptophan [cytosol_0]
   Genes: unknown gene

29. Branched chain amino acid:H+ symporter (Leucine)
   L-Leucine [extracellular_0] + H+ [extracellular_0] ⇌ H+ [cytosol_0] + L-Leucine [cytosol_0]
   Genes: unknown gene

30. folate transport via proton simport
   H+ [extracellular_0] + Folate [extracellular_0] ⇌ Folate [cytosol_0] + H+ [cytosol_0]
   Genes: unknown gene

31. spermidine transport in via proton antiport
   H+ [extracellular_0] + Spermidine [cytosol_0] ⇌ Spermidine [extracellular_0] + H+ [cytosol_0]
   Genes: unknown gene

32. ARGt2
   L-Arginine [extracellular_0] + H+ [extracellular_0] ⇌ L-Arginine [cytosol_0] + H+ [cytosol_0]
   Genes: unknown gene

33. L-asparagine transport in via proton symport
   L-Asparagine [extracellular_0] + H+ [extracellular_0] ⇌ L-Asparagine [cytosol_0] + H+ [cytosol_0]
   Genes: unknown gene

34. Pantothenate reversible transport via proton symport
   H+ [extracellular_0] + PAN [extracellular_0] ⇌ H+ [cytosol_0] + PAN [cytosol_0]
   Genes: unknown gene

35. THRt2
   H+ [extracellular_0] + L-Threonine [extracellular_0] ⇌ L-Threonine [cytosol_0] + H+ [cytosol_0]
   Genes: unknown gene

36. TYRt6, EC 2.A.3.1.-
   L-Tyrosine [extracellular_0] + H+ [extracellular_0] ⇌ L-Tyrosine [cytosol_0] + H+ [cytosol_0]
   Genes: unknown gene

37. L-valine transport in via proton symport
   L-Valine [extracellular_0] + H+ [extracellular_0] ⇌ H+ [cytosol_0] + L-Valine [cytosol_0]
   Genes: unknown gene

38. L-glutamine reversible transport via proton symport
   H+ [extracellular_0] + L-Glutamine [extracellular_0] ⇌ L-Glutamine [cytosol_0] + H+ [cytosol_0]
   Genes: unknown gene

39. Heme transport via ABC system
   ATP [cytosol_0] + Heme [extracellular_0] + H2O [cytosol_0] ⇌ H+ [cytosol_0] + Heme [cytosol_0] + ADP [cytosol_0] + Phosphate [cytosol_0]
   Genes: unknown gene

40. Thiamine transporter
   Thiamin [extracellular_0] + H+ [extracellular_0] ⇌ Thiamin [cytosol_0] + H+ [cytosol_0]
   Genes: unknown gene

41. S adenosylmethionine permease SAM3
   S-Adenosyl-L-methionine [extracellular_0] + H+ [extracellular_0] ⇌ S-Adenosyl-L-methionine [cytosol_0] + H+ [cytosol_0]
   Genes: unknown gene

42. Transport of putrescine extracellular
   H+ [extracellular_0] + Putrescine [extracellular_0] ⇌ Putrescine [cytosol_0] + H+ [cytosol_0]
   Genes: unknown gene

43. SERt2, EC 2.A.42.-.-
   H+ [extracellular_0] + L-Serine [extracellular_0] ⇌ H+ [cytosol_0] + L-Serine [cytosol_0]
   Genes: unknown gene

44. Biotin uptake
   BIOT [extracellular_0] + H+ [extracellular_0] ⇌ H+ [cytosol_0] + BIOT [cytosol_0]
   Genes: unknown gene

45. L-methionine reversible transport via proton symport
   L-Methionine [extracellular_0] + H+ [extracellular_0] ⇌ H+ [cytosol_0] + L-Methionine [cytosol_0]
   Genes: unknown gene

46. Aspartate-H+ symport
   L-Aspartate [extracellular_0] + H+ [extracellular_0] ⇌ H+ [cytosol_0] + L-Aspartate [cytosol_0]
   Genes: unknown gene

47. Cob(1)alamin transport via ABC system (periplasm), EC 3.6.3.33
   Cbl [extracellular_0] + ATP [cytosol_0] + H2O [cytosol_0] ⇌ ADP [cytosol_0] + H+ [cytosol_0] + Phosphate [cytosol_0] + Cbl [cytosol_0]
   Genes: unknown gene

48. HISt2
   H+ [extracellular_0] + L-Histidine [extracellular_0] ⇌ L-Histidine [cytosol_0] + H+ [cytosol_0]
   Genes: unknown gene

49. PHEt6, EC 2.A.3.1.-
   L-Phenylalanine [extracellular_0] + H+ [extracellular_0] ⇌ L-Phenylalanine [cytosol_0] + H+ [cytosol_0]
   Genes: unknown gene

50. L-cysteine reversible transport via proton symport
   L-Cysteine [extracellular_0] + H+ [extracellular_0] ⇌ H+ [cytosol_0] + L-Cysteine [cytosol_0]
   Genes: unknown gene

51. Branched chain amino acid:H+ symporter (Isoleucine)
   L-Isoleucine [extracellular_0] + H+ [extracellular_0] ⇌ H+ [cytosol_0] + L-Isoleucine [cytosol_0]
   Genes: unknown gene

52. glycine transport in/out via proton symport, EC 2.A.3.1.-
   Glycine [extracellular_0] + H+ [extracellular_0] ⇌ H+ [cytosol_0] + Glycine [cytosol_0]
   Genes: unknown gene

53. Nicotinate transport Plasma membrane
   Niacin [extracellular_0] ⇌ Niacin [cytosol_0]
   Genes: unknown gene

54. riboflavin transport in via proton symport
   H+ [extracellular_0] + Riboflavin [extracellular_0] ⇌ H+ [cytosol_0] + Riboflavin [cytosol_0]
   Genes: unknown gene

55. L-alanine transport in via proton symport
   L-Alanine [extracellular_0] + H+ [extracellular_0] ⇌ H+ [cytosol_0] + L-Alanine [cytosol_0]
   Genes: unknown gene

56. Copper transporting ATPase, EC 3.6.3.-, 3.6.3.4, 3.A.3.-.-
   H2O [cytosol_0] + ATP [cytosol_0] + Cu2+ [cytosol_0] → ADP [cytosol_0] + Phosphate [cytosol_0] + Cu2+ [extracellular_0] + H+ [cytosol_0]
   Genes: ACZ81_RS10400

57. Copper transport via ABC system
   H2O [cytosol_0] + ATP [cytosol_0] + Cu2+ [extracellular_0] → ADP [cytosol_0] + Phosphate [cytosol_0] + Cu2+ [cytosol_0] + H+ [cytosol_0]
   Genes: ACZ81_RS10400

58. cytochrome-bd oxidase (2 protons translocated)
   4 H+ [cytosol_0] + cytochrome-bo-red [cytosol_0] + 0.5 O2 [cytosol_0] → H2O [cytosol_0] + cytochrome-bo-ox [cytosol_0] + 2 H+ [extracellular_0]
   Genes: unknown gene

59. cytochrome-bo reductase (ubiquinol: 2 protons)
   Ubiquinol-8 [cytosol_0] + cytochrome-bo-ox [cytosol_0] → Ubiquinone-8 [cytosol_0] + cytochrome-bo-red [cytosol_0] + 2 H+ [extracellular_0]
   Genes: unknown gene

60. Mg2 plus importing ATPase, EC 3.6.3.2, 7.2.2.m
   H2O [cytosol_0] + ATP [cytosol_0] + Mg [extracellular_0] → ADP [cytosol_0] + Phosphate [cytosol_0] + H+ [cytosol_0] + Mg [cytosol_0]
   Genes: unknown gene

61. magnesium transport in/out via permease (no H+), EC 1.A.35.-.-
   Mg [cytosol_0] ⇌ Mg [extracellular_0]
   Genes: ACZ81_RS03705

Subsystem: Transport